Thiamine metabolism in Saccharomyces cerevisiae S288C
Subsystem of The Consensus Genome-Scale Metabolic Model of Yeast (hongzhonglu/digital_cell_course), a genome-scale metabolic model of Saccharomyces cerevisiae S288C. It holds 15 reactions and 10 genes.

1. thiamin diphosphatase (r_1032), EC 3.1.3.2
   2 H2O + TDP → H+ + 2 phosphate + thiamine  (extracellular)
   Genes: PHO3 [YBR092C]
   Note: MetaNetX ID curated (PR #220)

2. thiamin phosphatase (r_1033), EC 3.1.3.2
   H2O + TMP → phosphate + thiamine  (extracellular)
   Genes: PHO3 [YBR092C]

3. 4-amino-5-hydroxymethyl-2-methylpyrimidine synthetase (r_1603)
   5'-phosphoribosyl-5-aminoimidazole → 4-amino-5-hydroxymethyl-2-methylpyrimidine + glycolaldehyde + H+ + phosphate  (cytoplasm)
   Genes: THI5 [YFL058W]
   Note: model.S(601,2491) curated (PR #222)

4. hydroxymethylpyrimidine kinase (ATP) (r_0561), EC 2.7.1.49, 2.7.4.7
   4-amino-5-hydroxymethyl-2-methylpyrimidine + ATP → 4-amino-2-methyl-5-phosphomethylpyrimidine + ADP + H+  (cytoplasm)
   Genes: THI20 [YOL055C] or THI21 [YPL258C] or THI22 [YPR121W]

5. phosphomethylpyrimidine kinase (r_0903), EC 2.7.1.49, 2.7.4.7
   4-amino-2-methyl-5-phosphomethylpyrimidine + ATP → 4-amino-2-methyl-5-diphosphomethylpyrimidine + ADP  (cytoplasm)
   Genes: THI20 [YOL055C] or THI21 [YPL258C] or THI22 [YPR121W]
   Evidence: PMID 10383756

6. thiamine-phosphate diphosphorylase (r_1036), EC 2.5.1.3, 2.7.1.50
   4-amino-2-methyl-5-diphosphomethylpyrimidine + 4-methyl-5-(2-phosphonooxyethyl)thiazole + H+ → diphosphate + TMP  (cytoplasm)
   Genes: THI6 [YPL214C]

7. thiamin phosphatase (r_2064)
   H2O + TMP → phosphate + thiamine  (cytoplasm)
   Genes: DIA3 [YDL024C]

8. thiamine diphosphokinase (r_1034), EC 2.7.6.2
   ATP + thiamine → AMP + H+ + TDP  (cytoplasm)
   Genes: THI80 [YOR143C]

9. thiamine-diphosphate kinase (r_1035), EC 2.7.6.2
   ATP + TDP → ADP + thiamine(1+) triphosphate(4-)  (cytoplasm)
   Genes: THI80 [YOR143C]

10. thiaminase (r_2065)
   H2O + thiamine → 4-amino-5-hydroxymethyl-2-methylpyrimidine + 5-(2-hydroxyethyl)-4-methylthiazole + H+  (cytoplasm)

11. thiamine-phosphate kinase (r_2069)
   ATP + TMP → ADP + TDP  (cytoplasm)

12. thiazole phosphate synthesis (ribose 5-phosphate) (r_2070)
   H+ + L-cysteine + L-glycine + O-acetyl-L-homoserine + ribose-5-phosphate → 4-methyl-5-(2-phosphonooxyethyl)thiazole + acetate + ammonium + carbon dioxide + gamma-aminobutyrate + 3 H2O + pyruvate  (cytoplasm)

13. thiazole phosphate synthesis (xylulose 5-phosphate) (r_2071)
   D-xylulose 5-phosphate + H+ + L-cysteine + L-glycine + O-acetyl-L-homoserine → 4-methyl-5-(2-phosphonooxyethyl)thiazole + acetate + ammonium + carbon dioxide + gamma-aminobutyrate + 3 H2O + pyruvate  (cytoplasm)

14. L-cysteine:sulfur-acceptor sulfurtransferase (r_4173), EC 2.8.1.7
   (sulfur carrier)-H + L-cysteine ⇌ L-alanine + (sulfur carrier)-SH  (mitochondrion)
   Genes: NFS1 [YCL017C]
   Note: added after new annotation (PR #142)

15. Thiamine thiazole synthase (Thiazole biosynthetic enzyme) (r_4252)
   L-glycine + NAD + Sulfur donor ⇌ 3 H2O + nicotinamide + ADP-5-ethyl-4-methylthiazole-2-carboxylate  (cytoplasm)
   Genes: THI4 [YGR144W]
   Note: added after new annotation (PR #142) | MetaNetX ID curated (PR #220)

Genes: THI20, THI21, THI22, PHO3, THI80, THI6, THI5, DIA3, NFS1, THI4